newOryzae (nachonase/corOryzae): Gluconic acid/Gluconate metabolism
Organism: an organism or community that the file does not name
3 reactions and 4 genes.

- beta-d-glucose + o2 ⇌ h2o2 + d-glucono-1,5-lactone in the cytosol. Glucose oxidase (EC 1.1.3.4), encoded by OAory_01010120 or OAory_01045700. Included by getModelFromHomology
- h2o + d-glucono-1,5-lactone → d-gluconate in the cytosol. Gluconolactonase (EC 3.1.1.17), encoded by OAory_01018540 or OAory_01072080. Included by getModelFromHomology
- beta-d-glucose + o2 ⇌ d-glucono-1,5-lactone + h2o2 in the extracellular. Glucose oxidase (EC 1.1.3.4), encoded by OAory_01010120 or OAory_01045700. Included by getModelFromHomology

Genes: OAory_01010120, OAory_01045700, OAory_01018540, OAory_01072080